A KEGG organism pathway
Organism: Pectobacterium atrosepticum SCRI1043 (Prokaryotes > Bacteria > Enterobacteria > Pectobacterium) (part 1 of 3)
The steps and any description are KEGG's general ones. This genome's genes are matched to them by orthology.

[Reaction sequence 1]
(1) L-Glutamate <=> L-Glutamyl-tRNA(Glu). tRNA(Glu) + L-Glutamate + ATP <=> L-Glutamyl-tRNA(Glu) + Diphosphate + AMP (R05578, EC 6.1.1.17). Catalysed by glutamyl-tRNA synthetase: gltX (ECA3291).
(2) L-Glutamyl-tRNA(Glu) <=> (S)-4-Amino-5-oxopentanoate. L-Glutamyl-tRNA(Glu) + NADPH + H+ <=> (S)-4-Amino-5-oxopentanoate + tRNA(Glu) + NADP+ (R04109, EC 1.2.1.70). Catalysed by glutamyl-tRNA reductase: hemA (ECA2189).
(3) (S)-4-Amino-5-oxopentanoate <=> 5-Aminolevulinate. 5-Aminolevulinate <=> (S)-4-Amino-5-oxopentanoate (R02272, EC 5.4.3.8). Catalysed by glutamate-1-semialdehyde 2,1-aminomutase: hemL (ECA3307).
(4) 5-Aminolevulinate <=> Porphobilinogen. 2 5-Aminolevulinate <=> Porphobilinogen + 2 H2O (R00036, EC 4.2.1.24). Catalysed by porphobilinogen synthase: hemB (ECA0203).
(5) Porphobilinogen <=> Hydroxymethylbilane. 4 Porphobilinogen + H2O <=> Hydroxymethylbilane + 4 Ammonia (R00084, EC 2.5.1.61). Catalysed by hydroxymethylbilane synthase: hemC (ECA4188).
(6) Hydroxymethylbilane <=> Uroporphyrinogen III. Hydroxymethylbilane <=> Uroporphyrinogen III + H2O (R03165, EC 4.2.1.75). Catalysed by uroporphyrinogen-III synthase: hemD (ECA4189).
(7) Uroporphyrinogen III <=> Coproporphyrinogen III. Uroporphyrinogen III <=> Coproporphyrinogen III + 4 CO2 (R03197, EC 4.1.1.37). Catalysed by uroporphyrinogen decarboxylase: hemE (ECA0235).
(8) Coproporphyrinogen III <=> Protoporphyrinogen IX. Coproporphyrinogen III + Oxygen <=> Protoporphyrinogen IX + 2 CO2 + 2 H2O (R03220, EC 1.3.3.3). Catalysed by coproporphyrinogen III oxidase: hemF (ECA0874). Alternatively: Coproporphyrinogen III + 2 S-Adenosyl-L-methionine <=> Protoporphyrinogen IX + 2 CO2 + 2 L-Methionine + 2 5'-Deoxyadenosine (R06895, EC 1.3.98.3). Catalysed by oxygen-independent coproporphyrinogen III oxidase: hemN (ECA0026).
(9) Protoporphyrinogen IX <=> Protoporphyrin. Protoporphyrinogen IX + 3 Quinone <=> Protoporphyrin + 3 Hydroquinone (R09489, EC 1.3.5.3). Catalysed by menaquinone-dependent protoporphyrinogen oxidase: hemG (ECA0212).
(10) Protoporphyrin <=> Heme. Protoporphyrin + Fe2+ <=> Heme + 2 H+ (R00310, EC 4.98.1.1). Catalysed by protoporphyrin/coproporphyrin ferrochelatase: hemH (ECA1181).

[Reaction sequence 2]
(1) Pyruvate <=> (S)-2-Acetolactate. (S)-2-Acetolactate + CO2 <=> 2 Pyruvate (R00226, EC 2.2.1.6). Catalysed by acetolactate synthase I/II/III large subunit: budB (ECA0741), ECA1426, ilvI (ECA3829), ilvB (ECA3848), ilvG (ECA4229); acetolactate synthase I/III small subunit: ilvH (ECA3828), ilvN (ECA3849); acetolactate synthase II small subunit: ilvM (ECA4228).
(2) (S)-2-Acetolactate <=> 3-Hydroxy-3-methyl-2-oxobutanoic acid (R05071, EC 1.1.1.86). Catalysed by ketol-acid reductoisomerase: ilvC (ECA4221).
(3) 3-Hydroxy-3-methyl-2-oxobutanoic acid <=> (R)-2,3-Dihydroxy-3-methylbutanoate. (R)-2,3-Dihydroxy-3-methylbutanoate + NADP+ <=> 3-Hydroxy-3-methyl-2-oxobutanoic acid + NADPH + H+ (R04440, EC 1.1.1.86). Catalysed by ketol-acid reductoisomerase: ilvC.
Alternative to steps 2-3: (S)-2-Acetolactate => (R)-2,3-Dihydroxy-3-methylbutanoate. (R)-2,3-Dihydroxy-3-methylbutanoate + NADP+ <=> (S)-2-Acetolactate + NADPH + H+ (R04439, EC 1.1.1.86). Catalysed by ketol-acid reductoisomerase: ilvC.
(4) (R)-2,3-Dihydroxy-3-methylbutanoate <=> 3-Methyl-2-oxobutanoic acid. (R)-2,3-Dihydroxy-3-methylbutanoate <=> 3-Methyl-2-oxobutanoic acid + H2O (R04441, EC 4.2.1.9). Catalysed by dihydroxy-acid dehydratase: ilvD (ECA4226).
(5) 3-Methyl-2-oxobutanoic acid <=> L-Valine. L-Valine + 2-Oxoglutarate <=> 3-Methyl-2-oxobutanoic acid + L-Glutamate (R01214, EC 2.6.1.42). Catalysed by branched-chain amino acid aminotransferase: ECA2971, ilvE (ECA4227).
(6) New starting compound: 2-Oxobutanoate <=> (S)-2-Aceto-2-hydroxybutanoate. Pyruvate + 2-Oxobutanoate <=> (S)-2-Aceto-2-hydroxybutanoate + CO2 (R08648, EC 2.2.1.6). Catalysed by acetolactate synthase I/II/III large subunit: budB, ECA1426, ilvI, ilvB, ilvG; acetolactate synthase I/III small subunit: ilvH, ilvN; acetolactate synthase II small subunit: ilvM.
(7) (S)-2-Aceto-2-hydroxybutanoate <=> (R)-3-Hydroxy-3-methyl-2-oxopentanoate (R05069, EC 1.1.1.86). Catalysed by ketol-acid reductoisomerase: ilvC.
(8) (R)-3-Hydroxy-3-methyl-2-oxopentanoate <=> (R)-2,3-Dihydroxy-3-methylpentanoate. (R)-2,3-Dihydroxy-3-methylpentanoate + NADP+ <=> (R)-3-Hydroxy-3-methyl-2-oxopentanoate + NADPH + H+ (R05068, EC 1.1.1.86). Catalysed by ketol-acid reductoisomerase: ilvC.
(9) (R)-2,3-Dihydroxy-3-methylpentanoate <=> (S)-3-Methyl-2-oxopentanoic acid. (R)-2,3-Dihydroxy-3-methylpentanoate <=> (S)-3-Methyl-2-oxopentanoic acid + H2O (R05070, EC 4.2.1.9). Catalysed by dihydroxy-acid dehydratase: ilvD.
(10) (S)-3-Methyl-2-oxopentanoic acid <=> L-Isoleucine. L-Isoleucine + 2-Oxoglutarate <=> (S)-3-Methyl-2-oxopentanoic acid + L-Glutamate (R02199, EC 2.6.1.42). Catalysed by branched-chain amino acid aminotransferase: ECA2971, ilvE.

[Reaction sequence 3]
(1) 5-Phospho-alpha-D-ribose 1-diphosphate <=> 1-(5-Phospho-D-ribosyl)-ATP. 1-(5-Phospho-D-ribosyl)-ATP + Diphosphate <=> ATP + 5-Phospho-alpha-D-ribose 1-diphosphate (R01071, EC 2.4.2.17). Catalysed by ATP phosphoribosyltransferase: hisG (ECA2582).
(2) 1-(5-Phospho-D-ribosyl)-ATP <=> Phosphoribosyl-AMP. 1-(5-Phospho-D-ribosyl)-ATP + H2O <=> Phosphoribosyl-AMP + Diphosphate (R04035, EC 3.6.1.31). Catalysed by phosphoribosyl-AMP cyclohydrolase / phosphoribosyl-ATP pyrophosphohydrolase: hisI (ECA2589).
(3) Phosphoribosyl-AMP <=> 5-(5-Phospho-D-ribosylaminoformimino)-1-(5-phosphoribosyl)-imidazole-4-carboxamide. Phosphoribosyl-AMP + H2O <=> 5-(5-Phospho-D-ribosylaminoformimino)-1-(5-phosphoribosyl)-imidazole-4-carboxamide (R04037, EC 3.5.4.19). Catalysed by phosphoribosyl-AMP cyclohydrolase / phosphoribosyl-ATP pyrophosphohydrolase: hisI.
(4) 5-(5-Phospho-D-ribosylaminoformimino)-1-(5-phosphoribosyl)-imidazole-4-carboxamide <=> N-(5'-Phospho-D-1'-ribulosylformimino)-5-amino-1-(5''-phospho-D-ribosyl)-4-imidazolecarboxamide (R04640, EC 5.3.1.16). Catalysed by phosphoribosylformimino-5-aminoimidazole carboxamide ribotide isomerase: hisA (ECA2587).
(5) N-(5'-Phospho-D-1'-ribulosylformimino)-5-amino-1-(5''-phospho-D-ribosyl)-4-imidazolecarboxamide <=> D-erythro-1-(Imidazol-4-yl)glycerol 3-phosphate. N-(5'-Phospho-D-1'-ribulosylformimino)-5-amino-1-(5''-phospho-D-ribosyl)-4-imidazolecarboxamide + L-Glutamine <=> D-erythro-1-(Imidazol-4-yl)glycerol 3-phosphate + 1-(5'-Phosphoribosyl)-5-amino-4-imidazolecarboxamide + L-Glutamate (R04558, EC 4.3.2.10). Catalysed by imidazole glycerol-phosphate synthase subunit HisF: hisF (ECA2588); imidazole glycerol-phosphate synthase subunit HisH: hisH (ECA2586).
(6) D-erythro-1-(Imidazol-4-yl)glycerol 3-phosphate <=> 3-(Imidazol-4-yl)-2-oxopropyl phosphate. D-erythro-1-(Imidazol-4-yl)glycerol 3-phosphate <=> 3-(Imidazol-4-yl)-2-oxopropyl phosphate + H2O (R03457, EC 4.2.1.19). Catalysed by imidazoleglycerol-phosphate dehydratase / histidinol-phosphatase: hisB (ECA2585).
(7) 3-(Imidazol-4-yl)-2-oxopropyl phosphate <=> L-Histidinol phosphate. L-Histidinol phosphate + 2-Oxoglutarate <=> 3-(Imidazol-4-yl)-2-oxopropyl phosphate + L-Glutamate (R03243, EC 2.6.1.9). Catalysed by histidinol-phosphate aminotransferase: ECA2250, hisC (ECA2584).
(8) L-Histidinol phosphate <=> L-Histidinol. L-Histidinol phosphate + H2O <=> L-Histidinol + Orthophosphate (R03013, EC 3.1.3.15). Catalysed by imidazoleglycerol-phosphate dehydratase / histidinol-phosphatase: hisB; histidinol-phosphatase: ECA2167.
(9) L-Histidinol <=> L-Histidinal. L-Histidinol + NAD+ <=> L-Histidinal + NADH + H+ (R03012, EC 1.1.1.23). Catalysed by histidinol dehydrogenase: hisD (ECA2583).
(10) L-Histidinal <=> L-Histidine. L-Histidinal + H2O + NAD+ <=> L-Histidine + NADH + H+ (R01163, EC 1.1.1.23). Catalysed by histidinol dehydrogenase: hisD.

[Reaction sequence 4]
(1) GTP <=> 2,5-Diamino-6-(5-phospho-D-ribosylamino)pyrimidin-4(3H)-one. GTP + 4 H2O <=> Formate + 2,5-Diamino-6-(5-phospho-D-ribosylamino)pyrimidin-4(3H)-one + 2 Orthophosphate (R00425, EC 3.5.4.25). Catalysed by GTP cyclohydrolase II: ribA (ECA1943).
(2) 2,5-Diamino-6-(5-phospho-D-ribosylamino)pyrimidin-4(3H)-one <=> 5-Amino-6-(5'-phosphoribosylamino)uracil. 2,5-Diamino-6-(5-phospho-D-ribosylamino)pyrimidin-4(3H)-one + H2O <=> 5-Amino-6-(5'-phosphoribosylamino)uracil + Ammonia (R03459, EC 3.5.4.26). Catalysed by diaminohydroxyphosphoribosylaminopyrimidine deaminase / 5-amino-6-(5-phosphoribosylamino)uracil reductase: ribD (ECA1126).
(3) 5-Amino-6-(5'-phosphoribosylamino)uracil <=> 5-Amino-6-(5'-phospho-D-ribitylamino)uracil. 5-Amino-6-(5'-phospho-D-ribitylamino)uracil + NADP+ <=> 5-Amino-6-(5'-phosphoribosylamino)uracil + NADPH + H+ (R03458, EC 1.1.1.193). Catalysed by diaminohydroxyphosphoribosylaminopyrimidine deaminase / 5-amino-6-(5-phosphoribosylamino)uracil reductase: ribD.
(4) 5-Amino-6-(5'-phospho-D-ribitylamino)uracil <=> 5-Amino-6-(1-D-ribitylamino)uracil. 5-Amino-6-(5'-phospho-D-ribitylamino)uracil + H2O <=> 5-Amino-6-(1-D-ribitylamino)uracil + Orthophosphate (R07280, EC 3.1.3.104). Catalysed by FMN hydrolase / 5-amino-6-(5-phospho-D-ribitylamino)uracil phosphatase: ECA4180.
(5) New starting compound: D-Ribulose 5-phosphate <=> L-3,4-Dihydroxybutan-2-one 4-phosphate. D-Ribulose 5-phosphate <=> L-3,4-Dihydroxybutan-2-one 4-phosphate + Formate (R07281, EC 4.1.99.12). Catalysed by 3,4-dihydroxy 2-butanone 4-phosphate synthase: ribB (ECA0899).
(6) 5-Amino-6-(1-D-ribitylamino)uracil + L-3,4-Dihydroxybutan-2-one 4-phosphate <=> 6,7-Dimethyl-8-(D-ribityl)lumazine. 5-Amino-6-(1-D-ribitylamino)uracil + L-3,4-Dihydroxybutan-2-one 4-phosphate <=> 6,7-Dimethyl-8-(D-ribityl)lumazine + 2 H2O + Orthophosphate (R04457, EC 2.5.1.78). Catalysed by 6,7-dimethyl-8-ribityllumazine synthase: ribH (ECA1127).
(7) 6,7-Dimethyl-8-(D-ribityl)lumazine <=> Riboflavin. 2 6,7-Dimethyl-8-(D-ribityl)lumazine <=> Riboflavin + 5-Amino-6-(1-D-ribitylamino)uracil (R00066, EC 2.5.1.9). Catalysed by riboflavin synthase: ECA1923.
(8) Riboflavin <=> FMN. ATP + Riboflavin <=> ADP + FMN (R00549, EC 2.7.1.26). Catalysed by riboflavin kinase / FMN adenylyltransferase: ribF (ECA3877).
(9) FMN <=> FAD. ATP + FMN <=> Diphosphate + FAD (R00161, EC 2.7.7.2). Catalysed by riboflavin kinase / FMN adenylyltransferase: ribF.

[Reaction sequence 5]
(1) Chorismate <=> Isochorismate (R01717, EC 5.4.4.2). Catalysed by isochorismate synthase: entC (ECA0477); menaquinone-specific isochorismate synthase: menF (ECA1210).
(2) Isochorismate <=> 2-Succinyl-5-enolpyruvyl-6-hydroxy-3-cyclohexene-1-carboxylate. Isochorismate + 2-Oxoglutarate <=> 2-Succinyl-5-enolpyruvyl-6-hydroxy-3-cyclohexene-1-carboxylate + CO2 (R08165, EC 2.2.1.9). Catalysed by 2-succinyl-5-enolpyruvyl-6-hydroxy-3-cyclohexene-1-carboxylate synthase: menD (ECA1211).
(3) 2-Succinyl-5-enolpyruvyl-6-hydroxy-3-cyclohexene-1-carboxylate <=> (1R,6R)-6-Hydroxy-2-succinylcyclohexa-2,4-diene-1-carboxylate. 2-Succinyl-5-enolpyruvyl-6-hydroxy-3-cyclohexene-1-carboxylate <=> (1R,6R)-6-Hydroxy-2-succinylcyclohexa-2,4-diene-1-carboxylate + Pyruvate (R08166, EC 4.2.99.20). Catalysed by 2-succinyl-6-hydroxy-2,4-cyclohexadiene-1-carboxylate synthase: ECA1212.
(4) (1R,6R)-6-Hydroxy-2-succinylcyclohexa-2,4-diene-1-carboxylate <=> 2-Succinylbenzoate. 2-Succinylbenzoate + H2O <=> (1R,6R)-6-Hydroxy-2-succinylcyclohexa-2,4-diene-1-carboxylate (R04031, EC 4.2.1.113). Catalysed by o-succinylbenzoate synthase: menC (ECA1214), ECA2065.
(5) 2-Succinylbenzoate <=> 2-Succinylbenzoyl-CoA. ATP + 2-Succinylbenzoate + CoA <=> AMP + Diphosphate + 2-Succinylbenzoyl-CoA (R04030, EC 6.2.1.26). Catalysed by o-succinylbenzoate---CoA ligase: menE (ECA1215).
(6) 2-Succinylbenzoyl-CoA <=> 1,4-Dihydroxy-2-naphthoyl-CoA. 2-Succinylbenzoyl-CoA <=> 1,4-Dihydroxy-2-naphthoyl-CoA + H2O (R07263, EC 4.1.3.36). Catalysed by naphthoate synthase: menB (ECA1213).
(7) 1,4-Dihydroxy-2-naphthoyl-CoA <=> 1,4-Dihydroxy-2-naphthoate. 1,4-Dihydroxy-2-naphthoyl-CoA + H2O <=> 1,4-Dihydroxy-2-naphthoate + CoA (R07262, EC 3.1.2.28). Catalysed by 1,4-dihydroxy-2-naphthoyl-CoA hydrolase: ECA1857.
(8) 1,4-Dihydroxy-2-naphthoate + all-trans-Polyprenyl diphosphate <=> Demethylmenaquinol. all-trans-Polyprenyl diphosphate + 1,4-Dihydroxy-2-naphthoate <=> Demethylmenaquinol + Diphosphate + CO2 (R10757, EC 2.5.1.74). Catalysed by 1,4-dihydroxy-2-naphthoate polyprenyltransferase: menA (ECA4263).
(9) Demethylmenaquinol <=> Menaquinol. Demethylmenaquinol + S-Adenosyl-L-methionine <=> Menaquinol + S-Adenosyl-L-homocysteine (R09736, EC 2.1.1.163). Catalysed by demethylmenaquinone methyltransferase / 2-methoxy-6-polyprenyl-1,4-benzoquinol methylase: ubiE (ECA0196).

[Reaction sequence 6]
(1) Chorismate <=> 4-Hydroxybenzoate. 4-Hydroxybenzoate + Pyruvate <=> Chorismate (R01302, EC 4.1.3.40). Catalysed by chorismate lyase: ubiC (ECA0626).
(2) 4-Hydroxybenzoate + all-trans-Polyprenyl diphosphate <=> 4-Hydroxy-3-polyprenylbenzoate. all-trans-Polyprenyl diphosphate + 4-Hydroxybenzoate <=> 4-Hydroxy-3-polyprenylbenzoate + Diphosphate (R05000, EC 2.5.1.39). Catalysed by 4-hydroxybenzoate polyprenyltransferase: ubiA (ECA0627).
(3) 4-Hydroxy-3-polyprenylbenzoate <=> 2-Polyprenylphenol. 2-Polyprenylphenol + CO2 <=> 4-Hydroxy-3-polyprenylbenzoate (R04985, EC 4.1.1.98). Catalysed by 4-hydroxy-3-polyprenylbenzoate decarboxylase: ubiD (ECA0205); flavin prenyltransferase: ubiX (ECA3051).
(4) 2-Polyprenylphenol <=> 2-Polyprenyl-6-hydroxyphenol. 2-Polyprenylphenol + NADPH + H+ + Oxygen <=> 2-Polyprenyl-6-hydroxyphenol + NADP+ + H2O (R08768, EC 1.14.13.240). Catalysed by 2-polyprenylphenol 6-hydroxylase: visC (ECA0457).
(5) 2-Polyprenyl-6-hydroxyphenol <=> 2-Polyprenyl-6-methoxyphenol. 2-Polyprenyl-6-hydroxyphenol + S-Adenosyl-L-methionine <=> 2-Polyprenyl-6-methoxyphenol + S-Adenosyl-L-homocysteine (R08769, EC 2.1.1.222). Catalysed by 2-polyprenyl-6-hydroxyphenyl methylase / 3-demethylubiquinone-9 3-methyltransferase: ubiG (ECA1200).
(6) 2-Polyprenyl-6-methoxyphenol <=> 2-Methoxy-6-all-trans-polyprenyl-1,4-benzoquinol. 2-Polyprenyl-6-methoxyphenol + Oxygen <=> 2-Methoxy-6-all-trans-polyprenyl-1,4-benzoquinol + H2O (R12658, EC 1.14.13.-). Catalysed by 2-octaprenyl-6-methoxyphenol hydroxylase: visB (ECA0458).
(7) 2-Methoxy-6-all-trans-polyprenyl-1,4-benzoquinol <=> 5-Methoxy-2-methyl-3-(all-trans-polyprenyl)benzene-1,4-diol. S-Adenosyl-L-methionine + 2-Methoxy-6-all-trans-polyprenyl-1,4-benzoquinol <=> S-Adenosyl-L-homocysteine + 5-Methoxy-2-methyl-3-(all-trans-polyprenyl)benzene-1,4-diol (R09737, EC 2.1.1.201). Catalysed by demethylmenaquinone methyltransferase / 2-methoxy-6-polyprenyl-1,4-benzoquinol methylase: ubiE.
(8) 5-Methoxy-2-methyl-3-(all-trans-polyprenyl)benzene-1,4-diol <=> 3-Demethylubiquinol. 5-Methoxy-2-methyl-3-(all-trans-polyprenyl)benzene-1,4-diol + Reduced acceptor + Oxygen <=> 3-Demethylubiquinol + Acceptor + H2O (R12067, EC 1.14.99.60). Catalysed by 3-demethoxyubiquinol 3-hydroxylase: ubiF (ECA1320).
(9) 3-Demethylubiquinol <=> Ubiquinol. S-Adenosyl-L-methionine + 3-Demethylubiquinol <=> S-Adenosyl-L-homocysteine + Ubiquinol (R12657, EC 2.1.1.64). Catalysed by 2-polyprenyl-6-hydroxyphenyl methylase / 3-demethylubiquinone-9 3-methyltransferase: ubiG.

[Reaction sequence 7]
(1) D-Glyceraldehyde 3-phosphate + Pyruvate <=> 1-Deoxy-D-xylulose 5-phosphate. Pyruvate + D-Glyceraldehyde 3-phosphate <=> 1-Deoxy-D-xylulose 5-phosphate + CO2 (R05636, EC 2.2.1.7). Catalysed by 1-deoxy-D-xylulose-5-phosphate synthase: dxs (ECA1131).
(2) 1-Deoxy-D-xylulose 5-phosphate <=> 2-C-Methyl-D-erythritol 4-phosphate. 2-C-Methyl-D-erythritol 4-phosphate + NADP+ <=> 1-Deoxy-D-xylulose 5-phosphate + NADPH + H+ (R05688, EC 1.1.1.267). Catalysed by 1-deoxy-D-xylulose-5-phosphate reductoisomerase: dxr (ECA1035).
(3) 2-C-Methyl-D-erythritol 4-phosphate <=> 4-(Cytidine 5'-diphospho)-2-C-methyl-D-erythritol. 2-C-Methyl-D-erythritol 4-phosphate + CTP <=> 4-(Cytidine 5'-diphospho)-2-C-methyl-D-erythritol + Diphosphate (R05633, EC 2.7.7.60). Catalysed by 2-C-methyl-D-erythritol 4-phosphate cytidylyltransferase: ispD (ECA3535).
(4) 4-(Cytidine 5'-diphospho)-2-C-methyl-D-erythritol <=> 2-Phospho-4-(cytidine 5'-diphospho)-2-C-methyl-D-erythritol. 4-(Cytidine 5'-diphospho)-2-C-methyl-D-erythritol + ATP <=> 2-Phospho-4-(cytidine 5'-diphospho)-2-C-methyl-D-erythritol + ADP (R05634, EC 2.7.1.148). Catalysed by 4-diphosphocytidyl-2-C-methyl-D-erythritol kinase: ispE (ECA2187).
(5) 2-Phospho-4-(cytidine 5'-diphospho)-2-C-methyl-D-erythritol <=> 2-C-Methyl-D-erythritol 2,4-cyclodiphosphate. 2-Phospho-4-(cytidine 5'-diphospho)-2-C-methyl-D-erythritol <=> 2-C-Methyl-D-erythritol 2,4-cyclodiphosphate + CMP (R05637, EC 4.6.1.12). Catalysed by 2-C-methyl-D-erythritol 2,4-cyclodiphosphate synthase: ispF (ECA3534).
(6) 2-C-Methyl-D-erythritol 2,4-cyclodiphosphate <=> 1-Hydroxy-2-methyl-2-butenyl 4-diphosphate. 2-C-Methyl-D-erythritol 2,4-cyclodiphosphate + 2 Reduced ferredoxin <=> 1-Hydroxy-2-methyl-2-butenyl 4-diphosphate + H2O + 2 Oxidized ferredoxin (R08689, EC 1.17.7.1). Catalysed by (E)-4-hydroxy-3-methylbut-2-enyl-diphosphate synthase: ispG (ECA3220). Alternatively: 1-Hydroxy-2-methyl-2-butenyl 4-diphosphate + H2O + Oxidized flavodoxin <=> 2-C-Methyl-D-erythritol 2,4-cyclodiphosphate + Reduced flavodoxin (R10859, EC 1.17.7.3). Catalysed by (E)-4-hydroxy-3-methylbut-2-enyl-diphosphate synthase: ispG.
(7) 1-Hydroxy-2-methyl-2-butenyl 4-diphosphate <=> Isopentenyl diphosphate. 1-Hydroxy-2-methyl-2-butenyl 4-diphosphate + 2 Reduced ferredoxin + 2 H+ <=> Isopentenyl diphosphate + 2 Oxidized ferredoxin + H2O (R05884, EC 1.17.7.4). Catalysed by 4-hydroxy-3-methylbut-2-en-1-yl diphosphate reductase: ispH (ECA3873).
(8) Isopentenyl diphosphate <=> Dimethylallyl diphosphate (R01123, EC 5.3.3.2). Catalysed by isopentenyl-diphosphate Delta-isomerase: ECA2789.

[Reaction sequence 8]
(1) L-Glutamyl-tRNA(Glu) <=> (S)-4-Amino-5-oxopentanoate. Reaction R04109 (hemA), as in step 2 of reaction sequence 1.
(2) (S)-4-Amino-5-oxopentanoate <=> 5-Aminolevulinate. Reaction R02272 (hemL), as in step 3 of reaction sequence 1.
(3) 5-Aminolevulinate <=> Porphobilinogen. Reaction R00036 (hemB), as in step 4 of reaction sequence 1.
(4) Porphobilinogen <=> Hydroxymethylbilane. Reaction R00084 (hemC), as in step 5 of reaction sequence 1.
(5) Hydroxymethylbilane <=> Uroporphyrinogen III. Reaction R03165 (hemD), as in step 6 of reaction sequence 1.
(6) Uroporphyrinogen III <=> Precorrin 2. 2 S-Adenosyl-L-methionine + Uroporphyrinogen III <=> 2 S-Adenosyl-L-homocysteine + Precorrin 2 (R03194, EC 2.1.1.107). Catalysed by uroporphyrin-III C-methyltransferase / precorrin-2 dehydrogenase / sirohydrochlorin ferrochelatase: cysG1 (ECA3544), cysG2 (ECA4081); uroporphyrin-III C-methyltransferase: nirE (ECA2989); uroporphyrin-III C-methyltransferase: hemX (ECA4190).
(7) Precorrin 2 <=> Sirohydrochlorin. Precorrin 2 + NAD+ <=> Sirohydrochlorin + NADH + H+ (R03947, EC 1.3.1.76). Catalysed by uroporphyrin-III C-methyltransferase / precorrin-2 dehydrogenase / sirohydrochlorin ferrochelatase: cysG1, cysG2.
(8) Sirohydrochlorin <=> Siroheme. Siroheme + 2 H+ <=> Fe2+ + Sirohydrochlorin (R02864, EC 4.99.1.4). Catalysed by uroporphyrin-III C-methyltransferase / precorrin-2 dehydrogenase / sirohydrochlorin ferrochelatase: cysG1, cysG2.

[Reaction sequence 9]
(1) Chorismate <=> 4-Hydroxybenzoate. Reaction R01302 (ubiC), as in step 1 of reaction sequence 6.
(2) 4-Hydroxybenzoate + all-trans-Polyprenyl diphosphate <=> 4-Hydroxy-3-polyprenylbenzoate. Reaction R05000 (ubiA), as in step 2 of reaction sequence 6.
(3) 4-Hydroxy-3-polyprenylbenzoate <=> 2-Polyprenylphenol. Reaction R04985 (ubiD, ubiX), as in step 3 of reaction sequence 6.
(4) 2-Polyprenylphenol <=> 2-Polyprenyl-6-hydroxyphenol. 2-Polyprenylphenol + Prephenate + Acceptor <=> 2-Polyprenyl-6-hydroxyphenol + Phenylpyruvate + CO2 + Reduced acceptor (R13439, EC 1.97.1.15). Catalysed by 2-(all-trans-polyprenyl)phenol 6-hydroxylase (prephenate) UbiU: ECA0722; 2-(all-trans-polyprenyl)phenol 6-hydroxylase (prephenate) UbiV: ECA0721.
(5) 2-Polyprenyl-6-hydroxyphenol <=> 2-Polyprenyl-6-methoxyphenol. Reaction R08769 (ubiG), as in step 5 of reaction sequence 6.
(6) 2-Polyprenyl-6-methoxyphenol <=> 2-Methoxy-6-all-trans-polyprenyl-1,4-benzoquinol. 2-Polyprenyl-6-methoxyphenol + Prephenate + Acceptor <=> 2-Methoxy-6-all-trans-polyprenyl-1,4-benzoquinol + Phenylpyruvate + CO2 + Reduced acceptor (R13440, EC 1.97.1.15). Catalysed by 2-(all-trans-polyprenyl)phenol 6-hydroxylase (prephenate) UbiU: ECA0722; 2-(all-trans-polyprenyl)phenol 6-hydroxylase (prephenate) UbiV: ECA0721.
(7) 2-Methoxy-6-all-trans-polyprenyl-1,4-benzoquinol <=> 5-Methoxy-2-methyl-3-(all-trans-polyprenyl)benzene-1,4-diol. Reaction R09737 (ubiE), as in step 7 of reaction sequence 6.
(8) 5-Methoxy-2-methyl-3-(all-trans-polyprenyl)benzene-1,4-diol <=> 3-Demethylubiquinol. 5-Methoxy-2-methyl-3-(all-trans-polyprenyl)benzene-1,4-diol + Prephenate + Acceptor <=> 3-Demethylubiquinol + Phenylpyruvate + CO2 + Reduced acceptor (R13441, EC 1.97.1.15). Catalysed by 2-(all-trans-polyprenyl)phenol 6-hydroxylase (prephenate) UbiU: ECA0722; 2-(all-trans-polyprenyl)phenol 6-hydroxylase (prephenate) UbiV: ECA0721.
(9) 3-Demethylubiquinol <=> Ubiquinol. Reaction R12657 (ubiG), as in step 9 of reaction sequence 6.

[Reaction sequence 10]
(1) Phosphoenolpyruvate + D-Erythrose 4-phosphate <=> 2-Dehydro-3-deoxy-D-arabino-heptonate 7-phosphate. Phosphoenolpyruvate + D-Erythrose 4-phosphate + H2O <=> 2-Dehydro-3-deoxy-D-arabino-heptonate 7-phosphate + Orthophosphate (R01826, EC 2.5.1.54). Catalysed by 3-deoxy-7-phosphoheptulonate synthase: aroG (ECA1381), aroH (ECA1851), aroF (ECA3352).
(2) 2-Dehydro-3-deoxy-D-arabino-heptonate 7-phosphate <=> 3-Dehydroquinate. 2-Dehydro-3-deoxy-D-arabino-heptonate 7-phosphate <=> 3-Dehydroquinate + Orthophosphate (R03083, EC 4.2.3.4). Catalysed by 3-dehydroquinate synthase: aroB (ECA4092).
(3) 3-Dehydroquinate <=> 3-Dehydroshikimate. 3-Dehydroquinate <=> 3-Dehydroshikimate + H2O (R03084, EC 4.2.1.10). Catalysed by 3-dehydroquinate dehydratase II: aroQ (ECA0262).
(4) 3-Dehydroshikimate <=> Shikimate. Shikimate + NADP+ <=> 3-Dehydroshikimate + NADPH + H+ (R02413, EC 1.1.1.25). Catalysed by shikimate dehydrogenase: aroE (ECA3995).
(5) Shikimate <=> Shikimate 3-phosphate. ATP + Shikimate <=> ADP + Shikimate 3-phosphate (R02412, EC 2.7.1.71). Catalysed by shikimate kinase: aroL (ECA1103), aroK (ECA4093).
(6) Shikimate 3-phosphate <=> 5-O-(1-Carboxyvinyl)-3-phosphoshikimate. Phosphoenolpyruvate + Shikimate 3-phosphate <=> Orthophosphate + 5-O-(1-Carboxyvinyl)-3-phosphoshikimate (R03460, EC 2.5.1.19). Catalysed by 3-phosphoshikimate 1-carboxyvinyltransferase: aroA (ECA2593).
(7) 5-O-(1-Carboxyvinyl)-3-phosphoshikimate <=> Chorismate. 5-O-(1-Carboxyvinyl)-3-phosphoshikimate <=> Chorismate + Orthophosphate (R01714, EC 4.2.3.5). Catalysed by chorismate synthase: aroC (ECA3069).

[Reaction sequence 11]
(1) Chorismate <=> Anthranilate. Chorismate + Ammonia <=> Anthranilate + Pyruvate + H2O (R00985, EC 4.1.3.27). Catalysed by anthranilate synthase component I: trpE (ECA2296); anthranilate synthase component II: trpG (ECA2297). Alternatively: Chorismate + L-Glutamine <=> Anthranilate + Pyruvate + L-Glutamate (R00986, EC 4.1.3.27). Catalysed by anthranilate synthase component I: trpE; anthranilate synthase component II: trpG.
(2) Anthranilate <=> N-(5-Phospho-D-ribosyl)anthranilate. N-(5-Phospho-D-ribosyl)anthranilate + Diphosphate <=> Anthranilate + 5-Phospho-alpha-D-ribose 1-diphosphate (R01073, EC 2.4.2.18). Catalysed by anthranilate phosphoribosyltransferase: trpD (ECA2298).
(3) N-(5-Phospho-D-ribosyl)anthranilate <=> 1-(2-Carboxyphenylamino)-1-deoxy-D-ribulose 5-phosphate (R03509, EC 5.3.1.24). Catalysed by indole-3-glycerol phosphate synthase / phosphoribosylanthranilate isomerase: trpC (ECA2299).
(4) 1-(2-Carboxyphenylamino)-1-deoxy-D-ribulose 5-phosphate <=> Indoleglycerol phosphate. 1-(2-Carboxyphenylamino)-1-deoxy-D-ribulose 5-phosphate <=> Indoleglycerol phosphate + CO2 + H2O (R03508, EC 4.1.1.48). Catalysed by indole-3-glycerol phosphate synthase / phosphoribosylanthranilate isomerase: trpC.
(5) Indoleglycerol phosphate <=> L-Tryptophan. L-Serine + Indoleglycerol phosphate <=> L-Tryptophan + D-Glyceraldehyde 3-phosphate + H2O (R02722, EC 4.2.1.20). Catalysed by tryptophan synthase alpha chain: trpA (ECA2301); tryptophan synthase beta chain: trpB (ECA2300).

[Reaction sequence 12]
(1) Acetyl-CoA + Oxaloacetate <=> Citrate. Citrate + CoA <=> Acetyl-CoA + H2O + Oxaloacetate (R00351, EC 2.3.3.1). Catalysed by citrate synthase: gltA (ECA1356), ECA4121.
(2) Citrate <=> cis-Aconitate. Citrate <=> cis-Aconitate + H2O (R01325, EC 4.2.1.3). Catalysed by aconitate hydratase: acnA (ECA1941); aconitate hydratase 2 / 2-methylisocitrate dehydratase: acnB (ECA3778).
(3) cis-Aconitate <=> Isocitrate. Isocitrate <=> cis-Aconitate + H2O (R01900, EC 4.2.1.3). Catalysed by aconitate hydratase: acnA; aconitate hydratase 2 / 2-methylisocitrate dehydratase: acnB.
(4) Isocitrate <=> Glyoxylate. Isocitrate <=> Succinate + Glyoxylate (R00479, EC 4.1.3.1). Catalysed by isocitrate/methylisocitrate lyase: aceA (ECA3990).
(5) Acetyl-CoA + Glyoxylate <=> (S)-Malate. (S)-Malate + CoA <=> Acetyl-CoA + H2O + Glyoxylate (R00472, EC 2.3.3.9). Catalysed by malate synthase: aceB (ECA3991).
(6) (S)-Malate <=> Oxaloacetate. (S)-Malate + NAD+ <=> Oxaloacetate + NADH + H+ (R00342, EC 1.1.1.37). Catalysed by malate dehydrogenase: mdh (ECA0685).

[Reaction sequence 13]
(1) L-Aspartate <=> 4-Phospho-L-aspartate. ATP + L-Aspartate <=> ADP + 4-Phospho-L-aspartate (R00480, EC 2.7.2.4). Catalysed by aspartate kinase: lysC (ECA3981); bifunctional aspartokinase / homoserine dehydrogenase 1: thrA (ECA3891); bifunctional aspartokinase / homoserine dehydrogenase 2: metL (ECA4251).
(2) 4-Phospho-L-aspartate <=> L-Aspartate 4-semialdehyde. L-Aspartate 4-semialdehyde + Orthophosphate + NADP+ <=> 4-Phospho-L-aspartate + NADPH + H+ (R02291, EC 1.2.1.11). Catalysed by aspartate-semialdehyde dehydrogenase: asd (ECA4155).
(3) L-Aspartate 4-semialdehyde <=> L-Homoserine. L-Homoserine + NAD+ <=> L-Aspartate 4-semialdehyde + NADH + H+ (R01773, EC 1.1.1.3). Catalysed by bifunctional aspartokinase / homoserine dehydrogenase 1: thrA; bifunctional aspartokinase / homoserine dehydrogenase 2: metL. Alternatively: L-Homoserine + NADP+ <=> L-Aspartate 4-semialdehyde + NADPH + H+ (R01775, EC 1.1.1.3). Catalysed by bifunctional aspartokinase / homoserine dehydrogenase 1: thrA; bifunctional aspartokinase / homoserine dehydrogenase 2: metL.
(4) L-Homoserine <=> O-Phospho-L-homoserine. ATP + L-Homoserine <=> ADP + O-Phospho-L-homoserine (R01771, EC 2.7.1.39). Catalysed by homoserine kinase: thrB (ECA3890).
(5) O-Phospho-L-homoserine <=> L-Threonine. O-Phospho-L-homoserine + H2O <=> L-Threonine + Orthophosphate (R01466, EC 4.2.3.1). Catalysed by threonine synthase: thrC (ECA3889).

[Reaction sequence 14]
(1) L-Valine <=> 3-Methyl-2-oxobutanoic acid. Reaction R01214 (ECA2971, ilvE), as in step 5 of reaction sequence 2.
(2) 3-Methyl-2-oxobutanoic acid <=> 2-Dehydropantoate. 5,10-Methylenetetrahydrofolate + 3-Methyl-2-oxobutanoic acid + H2O <=> Tetrahydrofolate + 2-Dehydropantoate (R01226, EC 2.1.2.11). Catalysed by 3-methyl-2-oxobutanoate hydroxymethyltransferase: panB (ECA3321).
(3) 2-Dehydropantoate <=> (R)-Pantoate. (R)-Pantoate + NADP+ <=> 2-Dehydropantoate + NADPH + H+ (R02472, EC 1.1.1.169). Catalysed by 2-dehydropantoate 2-reductase: panE (ECA1136), ECA1579.
(4) New starting compound: L-Aspartate <=> beta-Alanine. L-Aspartate <=> beta-Alanine + CO2 (R00489, EC 4.1.1.11). Catalysed by aspartate 1-decarboxylase: panD (ECA3323).
(5) (R)-Pantoate + beta-Alanine <=> Pantothenate. ATP + (R)-Pantoate + beta-Alanine <=> AMP + Diphosphate + Pantothenate (R02473, EC 6.3.2.1). Catalysed by pantoate--beta-alanine ligase: panC (ECA3322).

[Reaction sequence 15]
(1) 3-Methyl-2-oxobutanoic acid + Acetyl-CoA <=> alpha-Isopropylmalate. alpha-Isopropylmalate + CoA <=> Acetyl-CoA + 3-Methyl-2-oxobutanoic acid + H2O (R01213, EC 2.3.3.13). Catalysed by 2-isopropylmalate synthase: leuA (ECA3831).

The pathway described above: Biosynthesis of secondary metabolites - Pectobacterium atrosepticum SCRI1043
KEGG pathway eca01110
Class: Pathway map
